Purine synthesis in Cutibacterium acnes TypeIA2 P acn31
Subsystem of AGORA2 Cutibacterium acnes TypeIA2 P acn31, a genome-scale metabolic model of Cutibacterium acnes TypeIA2 P acn31, version 2.01. It holds 11 reactions and 10 genes.

1. adenylsuccinate lyase, EC 4.3.2.2
   N6-(1,2-Dicarboxyethyl)-AMP <-> AMP + Fumarate  (cytosol)
   Genes: (WP_002524426.1 or TIA2EST36_RS09845) or (TIA2EST36_RS09845 or WP_002524426.1)

2. adenylosuccinate lyase, EC 4.3.2.2
   (S)-2-[5-Amino-1-(5-phospho-D-ribosyl)imidazole-4-carboxamido]succinate <-> 5-Amino-1-(5-Phospho-D-ribosyl)imidazole-4-carboxamide + Fumarate  (cytosol)
   Genes: (WP_002524426.1 or TIA2EST36_RS09845) or (WP_002524426.1 or TIA2EST36_RS09845)

3. Phosphoribosylaminoimidazolecarboxamide Formyltransferase, EC 2.1.2.3
   10-Formyltetrahydrofolate + 5-Amino-1-(5-Phospho-D-ribosyl)imidazole-4-carboxamide <-> 5-Formamido-1-(5-phospho-D-ribosyl)imidazole-4-carboxamide + 5,6,7,8-Tetrahydrofolate  (cytosol)
   Genes: 1114969.3.1795_12.peg

4. IMP Cyclohydrolase, EC 2.1.2.3, 3.5.4.10
   H2O + IMP <-> 5-Formamido-1-(5-phospho-D-ribosyl)imidazole-4-carboxamide  (cytosol)
   Genes: 1114969.3.1795_12.peg

5. Glutamine Phosphoribosyldiphosphate Amidotransferase, EC 2.4.2.14
   L-glutamine + H2O + 5-Phospho-alpha-D-ribose 1-diphosphate -> L-glutamate + Diphosphate + 5-Phospho-beta-D-ribosylamine  (cytosol)
   Genes: 1114969.3.2019.peg

6. phosphoribosylglycinamide synthetase, EC 6.3.4.13
   ATP + Glycine + 5-Phospho-beta-D-ribosylamine -> ADP + N1-(5-Phospho-D-ribosyl)glycinamide + H+ + phosphate  (cytosol)
   Genes: 1114969.3.2042.peg

7. phosphoribosylglycinamide formyltransferase, irreversible, EC 2.1.2.2
   10-Formyltetrahydrofolate + N1-(5-Phospho-D-ribosyl)glycinamide -> N2-Formyl-N1-(5-phospho-D-ribosyl)glycinamide + H+ + 5,6,7,8-Tetrahydrofolate  (cytosol)
   Genes: 1114969.3.1796_3.peg

8. Phosphoribosylformylglycinamidine Synthase, EC 6.3.5.3
   ATP + N2-Formyl-N1-(5-phospho-D-ribosyl)glycinamide + L-glutamine + H2O -> ADP + 2-(Formamido)-N1-(5-phospho-D-ribosyl)acetamidine + L-glutamate + H+ + phosphate  (cytosol)
   Genes: 1114969.3.2036_6.peg

9. phosphoribosylaminoimidazole synthase, EC 6.3.3.1
   ATP + 2-(Formamido)-N1-(5-phospho-D-ribosyl)acetamidine -> ADP + 5-amino-1-(5-phospho-D-ribosyl)imidazole + 2 H+ + phosphate  (cytosol)
   Genes: 1114969.3.2018_8.peg

10. Phosphoribosylaminoimidazole carboxylase, EC 4.1.1.21
   5-amino-1-(5-phospho-D-ribosyl)imidazole + ATP + Bicarbonate -> 5-amino-1-(5-phospho-D-ribosyl)imidazole-4-carboxylate + ADP + H+ + phosphate  (cytosol)
   Genes: 1114969.3.1747_9.peg

11. phosphoribosylaminoimidazolesuccinocarboxamide synthase, EC 6.3.2.6
   5-amino-1-(5-phospho-D-ribosyl)imidazole-4-carboxylate + L-aspartate + ATP -> (S)-2-[5-Amino-1-(5-phospho-D-ribosyl)imidazole-4-carboxamido]succinate + ADP + H+ + phosphate  (cytosol)
   Genes: 1114969.3.2037_10.peg

Genes: WP_002524426.1, TIA2EST36_RS09845, 1114969.3.1795_12.peg, 1114969.3.1747_9.peg, 1114969.3.1796_3.peg, 1114969.3.2019.peg, 1114969.3.2042.peg, 1114969.3.2018_8.peg, 1114969.3.2037_10.peg, 1114969.3.2036_6.peg